L-lysine biosynthesis VI in Bacteroides ovatus
Subsystem of Generated by homology with MetaCyc database (JunGeng/Microbiota-D3), a genome-scale metabolic model of Bacteroides ovatus. It holds 6 reactions and 7 genes.

1. 4-hydroxy-tetrahydrodipicolinate synthase, EC 4.3.3.7
   L-aspartate 4-semialdehyde + pyruvate -> (2S,4S)-4-hydroxy-2,3,4,5-tetrahydrodipicolinate + H+ + H2O  (system)
   Genes: dapA [WP_004295955.1]
   Evidence: PMID 20503968
   KEGG R10147, R02292

2. diaminopimelate epimerase, EC 5.1.1.7
   L,L-diaminopimelate <-> meso-diaminopimelate  (system)
   Genes: dapF [WP_004300086.1]
   Rhea 15396; KEGG R02735

3. diaminopimelate decarboxylase, EC 4.1.1.20
   meso-diaminopimelate + H+ -> CO2 + L-lysine  (system)
   Genes: lysA [WP_004297042.1]
   Rhea 15102; KEGG R00451

4. aspartate kinase;aspartokinase, EC 2.7.2.4
   ATP + L-aspartate -> ADP + L-aspartyl-4-phosphate  (system)
   Genes: Bovatus_RS06890 [WP_004297043.1] or thrA [WP_004299126.1]
   Rhea 23779; KEGG R00480

5. aspartate semialdehyde dehydrogenase;aspartate-beta-semialdehyde dehydrogenase;aspartate-semialdehyde dehydrogenase, EC 1.2.1.11
   L-aspartate 4-semialdehyde + NADP+ + phosphate <-> L-aspartyl-4-phosphate + NADPH + H+  (system)
   Genes: Bovatus_RS18350 [WP_004299708.1]
   Rhea 24287; KEGG R02291

6. L,L-diaminopimelate aminotransferase, EC 2.6.1.83
   2-oxoglutarate + L,L-diaminopimelate <-> (S)-2,3,4,5-tetrahydrodipicolinate + L-glutamate + H+ + H2O  (system)
   Genes: Bovatus_RS05870 [WP_004300087.1]
   Rhea 23991; KEGG R07613

Genes: dapA, dapF, lysA, Bovatus_RS06890, thrA, Bovatus_RS18350, Bovatus_RS05870